Pathway: Fatty acid degradation - Neorhizobium galegae bv. orientalis HAMBI 540
KEGG pathway ngg00071
Organism: Neorhizobium galegae bv. orientalis HAMBI 540 (Prokaryotes > Bacteria > Alphaproteobacteria > Neorhizobium)
The steps and any description are KEGG's general ones. This genome's genes are matched to them by orthology.
Class: Metabolism > Lipid metabolism

## beta-Oxidation (module M00087, partly present)
Step 1: Palmitoyl-CoA => trans-Hexadec-2-enoyl-CoA. Palmitoyl-CoA + FAD <=> trans-Hexadec-2-enoyl-CoA + FADH2 (R01279, EC 1.3.8.7). Catalysed by acyl-CoA dehydrogenase: RG540_CH39340, RG540_CH38940.
Step 2: trans-Hexadec-2-enoyl-CoA <=> (S)-3-Hydroxyhexadecanoyl-CoA. (S)-3-Hydroxyhexadecanoyl-CoA <=> trans-Hexadec-2-enoyl-CoA + H2O (R04738, EC 4.2.1.17). Catalysed by enoyl-CoA hydratase: RG540_CH45370; 3-hydroxyacyl-CoA dehydrogenase / enoyl-CoA hydratase / 3-hydroxybutyryl-CoA epimerase: RG540_PA04880.
Step 3: (S)-3-Hydroxyhexadecanoyl-CoA <=> 3-Oxopalmitoyl-CoA. (S)-3-Hydroxyhexadecanoyl-CoA + NAD+ <=> 3-Oxopalmitoyl-CoA + NADH + H+ (R04737, EC 1.1.1.35). Catalysed by 3-hydroxyacyl-CoA dehydrogenase / enoyl-CoA hydratase / 3-hydroxybutyryl-CoA epimerase: RG540_PA04880; 3-hydroxyacyl-CoA dehydrogenase: RG540_CH38970.
Step 4: 3-Oxopalmitoyl-CoA <=> Tetradecanoyl-CoA + Acetyl-CoA. Reaction R03991. No gene is listed for this step.
Step 5: Tetradecanoyl-CoA => trans-Tetradec-2-enoyl-CoA. Tetradecanoyl-CoA + FAD <=> trans-Tetradec-2-enoyl-CoA + FADH2 (R03990, EC 1.3.8.7). Catalysed by acyl-CoA dehydrogenase: RG540_CH39340, RG540_CH38940.
Step 6: trans-Tetradec-2-enoyl-CoA <=> (S)-3-Hydroxytetradecanoyl-CoA. (S)-3-Hydroxytetradecanoyl-CoA <=> trans-Tetradec-2-enoyl-CoA + H2O (R04740, EC 4.2.1.17). Catalysed by enoyl-CoA hydratase: RG540_CH45370; 3-hydroxyacyl-CoA dehydrogenase / enoyl-CoA hydratase / 3-hydroxybutyryl-CoA epimerase: RG540_PA04880.
Step 7: (S)-3-Hydroxytetradecanoyl-CoA <=> 3-Oxotetradecanoyl-CoA. (S)-3-Hydroxytetradecanoyl-CoA + NAD+ <=> 3-Oxotetradecanoyl-CoA + NADH (R04739, EC 1.1.1.35). Catalysed by 3-hydroxyacyl-CoA dehydrogenase / enoyl-CoA hydratase / 3-hydroxybutyryl-CoA epimerase: RG540_PA04880; 3-hydroxyacyl-CoA dehydrogenase: RG540_CH38970.
Step 8: 3-Oxotetradecanoyl-CoA <=> Lauroyl-CoA + Acetyl-CoA. Reaction R03858. No gene is listed for this step.
Step 9: Lauroyl-CoA => 2-trans-Dodecenoyl-CoA. Lauroyl-CoA + FAD <=> 2-trans-Dodecenoyl-CoA + FADH2 (R03857, EC 1.3.8.7). Catalysed by acyl-CoA dehydrogenase: RG540_CH39340, RG540_CH38940.
Step 10: 2-trans-Dodecenoyl-CoA <=> (S)-3-Hydroxydodecanoyl-CoA. (S)-3-Hydroxydodecanoyl-CoA <=> 2-trans-Dodecenoyl-CoA + H2O (R04170, EC 4.2.1.17). Catalysed by enoyl-CoA hydratase: RG540_CH45370; 3-hydroxyacyl-CoA dehydrogenase / enoyl-CoA hydratase / 3-hydroxybutyryl-CoA epimerase: RG540_PA04880.
Step 11: (S)-3-Hydroxydodecanoyl-CoA <=> 3-Oxododecanoyl-CoA. (S)-3-Hydroxydodecanoyl-CoA + NAD+ <=> 3-Oxododecanoyl-CoA + NADH + H+ (R04741, EC 1.1.1.35). Catalysed by 3-hydroxyacyl-CoA dehydrogenase / enoyl-CoA hydratase / 3-hydroxybutyryl-CoA epimerase: RG540_PA04880; 3-hydroxyacyl-CoA dehydrogenase: RG540_CH38970.
Step 12: 3-Oxododecanoyl-CoA <=> Decanoyl-CoA + Acetyl-CoA. Reaction R04742. No gene is listed for this step.
Step 13: Decanoyl-CoA => trans-Dec-2-enoyl-CoA. Decanoyl-CoA + FAD <=> trans-Dec-2-enoyl-CoA + FADH2 (R04754, EC 1.3.8.7). Catalysed by acyl-CoA dehydrogenase: RG540_CH39340, RG540_CH38940.
Step 14: trans-Dec-2-enoyl-CoA <=> (S)-Hydroxydecanoyl-CoA. (S)-Hydroxydecanoyl-CoA <=> trans-Dec-2-enoyl-CoA + H2O (R04744, EC 4.2.1.17). Catalysed by enoyl-CoA hydratase: RG540_CH45370; 3-hydroxyacyl-CoA dehydrogenase / enoyl-CoA hydratase / 3-hydroxybutyryl-CoA epimerase: RG540_PA04880.
Step 15: (S)-Hydroxydecanoyl-CoA <=> 3-Oxodecanoyl-CoA. (S)-Hydroxydecanoyl-CoA + NAD+ <=> 3-Oxodecanoyl-CoA + NADH + H+ (R04743, EC 1.1.1.35). Catalysed by 3-hydroxyacyl-CoA dehydrogenase: RG540_CH38970.
Step 16: 3-Oxodecanoyl-CoA <=> Octanoyl-CoA + Acetyl-CoA. Reaction R03778. No gene is listed for this step.
Step 17: Octanoyl-CoA => trans-Oct-2-enoyl-CoA. Octanoyl-CoA + FAD <=> trans-Oct-2-enoyl-CoA + FADH2 (R03777, EC 1.3.8.7). Catalysed by acyl-CoA dehydrogenase: RG540_CH39340, RG540_CH38940.
Step 18: trans-Oct-2-enoyl-CoA <=> (S)-3-Hydroxyoctanoyl-CoA. (S)-3-Hydroxyoctanoyl-CoA <=> trans-Oct-2-enoyl-CoA + H2O (R04746, EC 4.2.1.17). Catalysed by enoyl-CoA hydratase: RG540_CH45370; 3-hydroxyacyl-CoA dehydrogenase / enoyl-CoA hydratase / 3-hydroxybutyryl-CoA epimerase: RG540_PA04880.
Step 19: (S)-3-Hydroxyoctanoyl-CoA <=> 3-Oxooctanoyl-CoA. (S)-3-Hydroxyoctanoyl-CoA + NAD+ <=> 3-Oxooctanoyl-CoA + NADH + H+ (R04745, EC 1.1.1.35). Catalysed by 3-hydroxyacyl-CoA dehydrogenase / enoyl-CoA hydratase / 3-hydroxybutyryl-CoA epimerase: RG540_PA04880; 3-hydroxyacyl-CoA dehydrogenase: RG540_CH38970.
Step 20: 3-Oxooctanoyl-CoA <=> Hexanoyl-CoA + Acetyl-CoA. Reaction R04747. No gene is listed for this step.
Step 21: Hexanoyl-CoA => trans-Hex-2-enoyl-CoA. Hexanoyl-CoA + FAD <=> trans-Hex-2-enoyl-CoA + FADH2 (R04751, EC 1.3.8.7). Catalysed by acyl-CoA dehydrogenase: RG540_CH39340, RG540_CH38940.
Step 22: trans-Hex-2-enoyl-CoA <=> (S)-Hydroxyhexanoyl-CoA. (S)-Hydroxyhexanoyl-CoA <=> trans-Hex-2-enoyl-CoA + H2O (R04749, EC 4.2.1.17). Catalysed by enoyl-CoA hydratase: RG540_CH45370; 3-hydroxyacyl-CoA dehydrogenase / enoyl-CoA hydratase / 3-hydroxybutyryl-CoA epimerase: RG540_PA04880.
Step 23: (S)-Hydroxyhexanoyl-CoA <=> 3-Oxohexanoyl-CoA. (S)-Hydroxyhexanoyl-CoA + NAD+ <=> 3-Oxohexanoyl-CoA + NADH + H+ (R04748, EC 1.1.1.35). Catalysed by 3-hydroxyacyl-CoA dehydrogenase / enoyl-CoA hydratase / 3-hydroxybutyryl-CoA epimerase: RG540_PA04880; 3-hydroxyacyl-CoA dehydrogenase: RG540_CH38970.
Step 24: 3-Oxohexanoyl-CoA <=> Butanoyl-CoA + Acetyl-CoA. Acetyl-CoA + Butanoyl-CoA <=> CoA + 3-Oxohexanoyl-CoA (R01177, EC 2.3.1.9). Catalysed by acetyl-CoA C-acetyltransferase: RG540_PA04860, RG540_CH38330, RG540_CH22780, RG540_CH37980.
Step 25: Butanoyl-CoA => Crotonoyl-CoA. Butanoyl-CoA + FAD <=> FADH2 + Crotonoyl-CoA (R01175, EC 1.3.8.7). Catalysed by acyl-CoA dehydrogenase: RG540_CH39340, RG540_CH38940.
Step 26: Crotonoyl-CoA <=> (S)-3-Hydroxybutanoyl-CoA. (S)-3-Hydroxybutanoyl-CoA <=> Crotonoyl-CoA + H2O (R03026, EC 4.2.1.17). Catalysed by enoyl-CoA hydratase: RG540_CH45370; 3-hydroxyacyl-CoA dehydrogenase / enoyl-CoA hydratase / 3-hydroxybutyryl-CoA epimerase: RG540_PA04880.
Step 27: (S)-3-Hydroxybutanoyl-CoA <=> Acetoacetyl-CoA. (S)-3-Hydroxybutanoyl-CoA + NAD+ <=> Acetoacetyl-CoA + NADH + H+ (R01975, EC 1.1.1.35). Catalysed by 3-hydroxyacyl-CoA dehydrogenase / enoyl-CoA hydratase / 3-hydroxybutyryl-CoA epimerase: RG540_PA04880; 3-hydroxyacyl-CoA dehydrogenase: RG540_CH38970.
Step 28: Acetoacetyl-CoA <=> Acetyl-CoA. 2 Acetyl-CoA <=> CoA + Acetoacetyl-CoA (R00238, EC 2.3.1.9). Catalysed by acetyl-CoA C-acetyltransferase: RG540_PA04860, RG540_CH38330, RG540_CH22780, RG540_CH37980.

## Further reactions
  Hexadecanoic acid <=> Palmitoyl-CoA. ATP + Hexadecanoic acid + CoA <=> AMP + Palmitoyl-CoA + Diphosphate (R01280, EC 6.2.1.3). Catalysed by long-chain-fatty-acid---CoA ligase: RG540_CH00870, RG540_CH00910, RG540_PA08000.
  (S)-3-Hydroxybutanoyl-CoA <=> (R)-3-Hydroxybutanoyl-CoA (R03276, EC 5.1.2.3). Catalysed by 3-hydroxyacyl-CoA dehydrogenase / enoyl-CoA hydratase / 3-hydroxybutyryl-CoA epimerase: RG540_PA04880.
  Glutaryl-CoA => Crotonoyl-CoA. Glutaryl-CoA + FAD <=> FADH2 + Crotonoyl-CoA + CO2 (R02487, EC 1.3.8.6). Catalysed by glutaryl-CoA dehydrogenase: RG540_CH32790.
  Primary alcohol <=> Aldehyde. Primary alcohol + NAD+ <=> Aldehyde + NADH + H+ (R00623, EC 1.1.1.1). Catalysed by alcohol dehydrogenase: RG540_CH24490; S-(hydroxymethyl)glutathione dehydrogenase / alcohol dehydrogenase: RG540_CH18970; alcohol dehydrogenase, propanol-preferring: RG540_CH02840, RG540_PA02040.
  Aldehyde <=> Fatty acid. Aldehyde + NAD+ + H2O <=> Fatty acid + NADH + H+ (R00631, EC 1.2.1.3). Catalysed by aldehyde dehydrogenase (NAD+): RG540_PA08390, RG540_CH19430, RG540_CH28640.
  Oxidized rubredoxin => Reduced rubredoxin. 2 Reduced rubredoxin + NAD+ + H+ <=> 2 Oxidized rubredoxin + NADH (R02000, EC 1.18.1.3). Catalysed by 3-phenylpropionate/trans-cinnamate dioxygenase ferredoxin reductase component: RG540_PA03920, RG540_CH09480, mocF (RG540_PA06910).

## Modules complete in this genome
  beta-Oxidation, acyl-CoA synthesis (M00086)
